Carbohydrate Metabolism in an organism or community that the file does not name
Subsystem of SRR9205807.asm1 (Gibbons-Lab/2021_microbiome_course_data), a genome-scale metabolic model of an organism or community that the file does not name. It holds 3 reactions and 2 genes.
The model file names no subsystems; reactions are grouped by the subsystem or pathway that their identifiers have in BiGG, VMH, KEGG or MetaCyc, so a group may be only a fragment of its pathway.

reaction | equation | compartment | EC | gene rule | PMID
Acetate CoA ligase AMP-forming | Acetate + ATP → Acetyl adenylate + Diphosphate | cytosol | - | k141_2_161 | -
Acetyl adenylate CoA ligase AMP-forming | Acetyl adenylate + CoA ⇌ Acetyl-CoA + AMP | cytosol | - | k141_2_161 | -
Aldose 1-epimerase | Alpha D-glucose ⇌ D-Glucose | cytosol | 5.1.3.3 | k141_39_22 | -